One subsystem of Path2Models BMID000000141241, a genome-scale metabolic model of Deinococcus radiodurans (strain ATCC 13939 / DSM 20539 / JCM 16871 / LMG 4051 / NBRC 15346 / NCIMB 9279 / R1 / VKM B-1422): 25 reactions and 19 genes.
The model assigns no subsystems; reactions are grouped by the KEGG pathway of their KEGG reaction, so a group may be only a fragment of its pathway. Arrows are two-way because the pipeline did not curate directions.

- (6R)-5,10-methylenetetrahydrofolate + dUMP <-> dTMP + dihydrofolate(2-) in the intracellular. 5,10-Methylenetetrahydrofolate:dUMP C-methyltransferase (EC 2.1.1.45), encoded by DR_2630 or MetaCyc_GH46_2685_MONOMER.
- H(+) + NADH(2-) + dihydrofolate(2-) <-> (6S)-5,6,7,8-tetrahydrofolate + NAD(+) in the intracellular. 5,6,7,8-tetrahydrofolate:NAD+ oxidoreductase (EC 1.5.1.3), encoded by DR_2632.
- H(+) + NADH(2-) + folate <-> dihydrofolate(2-) + NAD(+) in the intracellular. dihydrofolate:NAD+ oxidoreductase (EC 1.5.1.3), encoded by DR_2632.
- H(+) + dihydrofolate(2-) + NADPH <-> NADP(+) + (6S)-5,6,7,8-tetrahydrofolate in the intracellular. 5,6,7,8-tetrahydrofolate:NADP+ oxidoreductase (EC 1.5.1.3), encoded by DR_2632 or MetaCyc_GH46_2687_MONOMER.
- H(+) + NADPH + folate <-> dihydrofolate(2-) + NADP(+) in the intracellular. dihydrofolate:NADP+ oxidoreductase (EC 1.5.1.3), encoded by DR_2632.
- (6R)-5,10-methylenetetrahydrofolate + NADP(+) <-> (6R)-5,10-methenyltetrahydrofolate + NADPH in the intracellular. 5,10-methylenetetrahydrofolate:NADP+ oxidoreductase (EC 1.5.1.5), encoded by DR_0867 or MetaCyc_GH46_890_MONOMER.
- H2O + N(1)-(5-phospho-D-ribosyl)glycinamide(1-) + (6R)-5,10-methenyltetrahydrofolate <-> 2 H(+) + N(2)-formyl-N(1)-(5-phospho-D-ribosyl)glycinamide(2-) + (6S)-5,6,7,8-tetrahydrofolate in the intracellular. R04326 (EC 2.1.2.2), encoded by DR_2026.
- H(+) + N(2)-formyl-N(1)-(5-phospho-D-ribosyl)glycinamide(2-) + (6S)-5,6,7,8-tetrahydrofolate <-> 10-formyltetrahydrofolate(2-) + N(1)-(5-phospho-D-ribosyl)glycinamide(1-) in the intracellular. 10-Formyltetrahydrofolate:5'-phosphoribosylglycinamide formyltransferase (EC 2.1.2.2), encoded by DR_2026 or DR_0868 or MetaCyc_GH46_2062_MONOMER.
- 10-formyltetrahydrofolate(2-) + 5-amino-1-(5-phospho-D-ribosyl)imidazole-4-carboxamide(2-) <-> 5-formamido-1-(5-phospho-D-ribosyl)imidazole-4-carboxamide(2-) + (6S)-5,6,7,8-tetrahydrofolate in the intracellular. 10-Formyltetrahydrofolate:5'-phosphoribosyl-5-amino-4-imidazolecarboxamide formyltransferase (EC 2.1.2.3), encoded by DR_0868 or DR_2026 or MetaCyc_GH46_891_MONOMER.
- (6R)-5,10-methylenetetrahydrofolate + H2O + glycine <-> L-serine + (6S)-5,6,7,8-tetrahydrofolate in the intracellular. 5,10-Methylenetetrahydrofolate:glycine hydroxymethyltransferase (EC 2.1.2.1), encoded by DR_0038 or DR_1812 or MetaCyc_GH46_40_MONOMER.
- NH4(+) + dihydrolipoylprotein + (6R)-5,10-methylenetetrahydrofolate <-> (6S)-5,6,7,8-tetrahydrofolate + S(8)-aminomethyldihydrolipoylprotein in the intracellular. S-aminomethyldihydrolipoylprotein:(6S)-tetrahydrofolate aminomethyltransferase (ammonia-forming) (EC 2.1.2.10), encoded by DR_1812 or DR_0038.
- L-methionine zwitterion + (6S)-5,6,7,8-tetrahydrofolate <-> homocysteine zwitterion + 5-methyltetrahydrofolate(2-) in the intracellular. 5-Methyltetrahydrofolate:L-homocysteine S-methyltransferase (EC 2.1.1.13, 2.1.1.14), encoded by DR_0966 or MetaCyc_GH46_992_MONOMER.
- 2 H(+) + 2 reduced ferredoxin + (6R)-5,10-methylenetetrahydrofolate <-> 2 oxidized ferredoxin + 5-methyltetrahydrofolate(2-) in the intracellular. 5-methyltetrahydrofolate:ferredoxin oxidoreductase (EC 1.5.7.1), no gene assigned.
- H(+) + 5-methyltetrahydrofolate(2-) + dimethyl sulfide <-> trimethylsulfonium + (6S)-5,6,7,8-tetrahydrofolate in the intracellular. Trimethylsulfonium:tetrahydrofolate N-methyltransferase (EC 2.1.1.19), no gene assigned.
- H2O + 10-formyltetrahydrofolate(2-) <-> H(+) + formate + (6S)-5,6,7,8-tetrahydrofolate in the intracellular. 10-Formyltetrahydrofolate amidohydrolase (EC 3.5.1.10), encoded by DR_0584 or MetaCyc_GH46_602_MONOMER.
- ATP + formate + (6S)-5,6,7,8-tetrahydrofolate <-> 10-formyltetrahydrofolate(2-) + ADP + phosphate in the intracellular. Formate:tetrahydrofolate ligase (ADP-forming) (EC 3.5.4.9, 6.3.4.3), encoded by DR_0868 or DR_2026.
- H2O + (6R)-5,10-methenyltetrahydrofolate <-> H(+) + 10-formyltetrahydrofolate(2-) in the intracellular. 5,10-Methenyltetrahydrofolate 5-hydrolase (decyclizing) (EC 3.5.4.9, 6.3.4.3), encoded by DR_0867.
- (6S)-5,6,7,8-tetrahydrofolate + N-formylmethionyl-tRNA(fMet) <-> 10-formyltetrahydrofolate(2-) + Met-tRNA(Met) in the intracellular. 10-Formyltetrahydrofolate:L-methionyl-tRNA N-formyltransferase (EC 2.1.2.9), encoded by DR_2435.
- 2 H(+) + 2 NADH(2-) + folate <-> (6S)-5,6,7,8-tetrahydrofolate + 2 NAD(+) in the intracellular. 5,6,7,8-tetrahydrofolate:NAD+ oxidoreductase (EC 1.5.1.3), encoded by DR_2632.
- (6R)-5,10-methylenetetrahydrofolate + NAD(+) <-> NADH(2-) + (6R)-5,10-methenyltetrahydrofolate in the intracellular. 5,10-methylenetetrahydrofolate:NAD+ oxidoreductase (EC 1.5.1.15, 1.5.1.5), encoded by DR_0867.
- H(+) + ATP + 5-Formyltetrahydrofolate <-> H(+) + (6R)-5,10-methenyltetrahydrofolate + ADP + phosphate in the intracellular. 5-Formyltetrahydrofolate cyclo-ligase (ADP-forming) (EC 6.3.3.2), encoded by DR_1815.
- H2O + (6R)-5,10-methenyltetrahydrofolate <-> H(+) + 5-Formyltetrahydrofolate in the intracellular. S-Aminomethyldihydrolipoylprotein:(6S)-tetrahydrofolate aminomethyltransferase (ammonia-forming) (EC 2.1.2.10), encoded by DR_1812.
- H(+) + NADH(2-) + (6R)-5,10-methylenetetrahydrofolate <-> 5-methyltetrahydrofolate(2-) + NAD(+) in the intracellular. 5-methyltetrahydrofolate:NAD+ oxidoreductase (EC 1.5.1.20), no gene assigned.
- 2 H(+) + 2 NADPH + folate <-> 2 NADP(+) + (6S)-5,6,7,8-tetrahydrofolate in the intracellular. 5,6,7,8-tetrahydrofolate:NADP+ oxidoreductase (EC 1.5.1.3), encoded by DR_2632.
- D-alanine zwitterion + (6R)-5,10-methylenetetrahydrofolate + H2O <-> 2-methylserine zwitterion + (6S)-5,6,7,8-tetrahydrofolate in the intracellular. 5,10-Methylenetetrahydrofolate:D-alanine 2-hydroxymethyltransferase (EC 2.1.2.7), encoded by DR_0038 or DR_1812.

Genes: DR_2026, DR_0868, MetaCyc_GH46_2062_MONOMER, MetaCyc_GH46_891_MONOMER, DR_2630, MetaCyc_GH46_2685_MONOMER, DR_0038, DR_1812, MetaCyc_GH46_40_MONOMER, DR_0966, MetaCyc_GH46_992_MONOMER, DR_0584, MetaCyc_GH46_602_MONOMER, DR_2632, MetaCyc_GH46_2687_MONOMER, DR_0867, MetaCyc_GH46_890_MONOMER, DR_1815, DR_2435

Subsystem: One carbon pool by folate